One subsystem of 1624.699 (emmamglass/ProbioticsAndWomensHealth), a genome-scale metabolic model of Ligilactobacillus salivarius: 18 reactions and 19 genes.
The model file names no subsystems; reactions are grouped by the subsystem or pathway that their identifiers have in BiGG, VMH, KEGG or MetaCyc, so a group may be only a fragment of its pathway.
The model names genes by KEGG entries, such as pth:PTH_2281. These are probably homologs, not this organism's own genes.

1. chitobiose N-acetylglucosaminohydrolase, EC 3.2.1.52
   Chitobiose + H2O ⇌ 2 N-Acetyl-beta-D-glucosamine  (cytosol)
   Genes: pth:PTH_2281 or rmr:Rmar_0925 or fbe:FF125_09250 or lsl:LSL_1568

2. Protein-N(pai)-phosphohistidine:sugar N(pai)-phosphotransferase, EC 2.7.1.69
   N-Acetyl-beta-D-glucosamine + Protein N-pros-phosphohistidine ⇌ N-Acetyl-D-glucosamine 6-phosphate + Protein histidine  (cytosol)
   Genes: stn:STND_0505

3. N-Acetyl-D-glucosamine 6-phosphate 2-epimerase, EC 5.1.3.9
   N-Acetyl-D-glucosamine 6-phosphate ⇌ N-Acetylmannosamine 6-phosphate  (cytosol)
   Genes: lsi:HN6_01664

4. N-Acetyl-D-glucosamine-6-phosphate amidohydrolase, EC 3.5.1.25
   H2O + N-Acetyl-D-glucosamine 6-phosphate ⇌ Acetate + D-Glucosamine phosphate  (cytosol)
   Genes: lsi:HN6_01222

5. D-Glucosamine-6-Phosphate Aminohydrolase (Ketol Isomerizing), EC 3.5.99.6
   D-Glucosamine phosphate + H2O ⇌ 6-O-phosphonato-beta-D-fructofuranose + NH3  (cytosol)
   Genes: lsi:HN6_01221

6. Phosphoglucosamine Mutase, EC 5.4.2.10
   D-Glucosamine phosphate ⇌ D-Glucosamine1-phosphate  (cytosol)
   Genes: lsl:LSL_1144

7. Glucosamine-1-Phosphate N-Acetyltransferase, EC 2.3.1.157
   D-Glucosamine1-phosphate + Acetyl-CoA → CoA + H+ + N-Acetyl-D-glucosamine1-phosphate  (cytosol)
   Genes: lsj:LSJ_0300

8. Udp-N-Acetylglucosamine Diphosphorylase, EC 2.7.7.23
   N-Acetyl-D-glucosamine1-phosphate + UTP ⇌ PPi + UDP-N-acetylglucosamine  (cytosol)
   Genes: lsj:LSJ_0300

9. UDP-N-acetyl-D-glucosamine 2-epimerase, EC 5.1.3.14
   UDP-N-acetylglucosamine ⇌ UDP-N-acetyl-D-mannosamine  (cytosol)
   Genes: lsi:HN6_01059

10. Phosphoenolpyruvate:Udp-N-Acetyl-D-Glucosamine 1-Carboxyvinyl-Transferase, EC 2.5.1.7
   UDP-N-acetylglucosamine + Phosphoenolpyruvate → UDP-N-acetylglucosamine enolpyruvate + Phosphate  (cytosol)
   Genes: lsl:LSL_0345 or lsl:LSL_0603

11. UDP-N-acetylmuramate:NADP+ oxidoreductase, EC 1.1.1.158, 1.3.1.98
   NADP + UDP-MurNAc ⇌ NADPH + H+ + UDP-N-acetylglucosamine enolpyruvate  (cytosol)
   Genes: lsj:LSJ_1141c

12. UDP-N-acetylmuramate:NADP+ oxidoreductase, EC 1.1.1.158, 1.3.1.98
   UDP-MurNAc + NAD ⇌ NADH + H+ + UDP-N-acetylglucosamine enolpyruvate  (cytosol)
   Genes: lsj:LSJ_1141c

13. Udp-N-Acetylglucosamine Hydro-Lyase (Inverting; Udp-2-Acetamido-2,6-Dideoxy-Beta-L-Arabino-Hexos-4-Ulose-Forming), EC 4.2.1.115
   UDP-N-acetylglucosamine → UDP-2-acetamido-2,6-dideoxy-beta-L-arabino-4-hexulose + H2O  (cytosol)
   Genes: gtk:GT3570_15280

14. Udp-4-Deoxy-4-Formamido-L-Arabinose:Undecaprenyl-Phosphate 4-Deoxy-4-Formamido-L-Arabinosyltransferase, EC 2.4.2.-, 2.7.8.30
   UDP-L-Ara4FN + H+ + Undecaprenylphosphate ⇌ Undecaprenyl phosphate alpha-L-Ara4FN + UDP  (cytosol)
   Genes: pmai:CF386_10915

15. N-Acetylneuraminate pyruvate-lyase (N-acetyl-D-mannosamine-forming), EC 4.1.3.3
   5-acetamido-3,5-dideoxy-D-glycero-beta-D-galacto-non-2-ulopyranosonate ⇌ N-Acetyl-D-mannosamine + Pyruvate  (cytosol)
   Genes: lsj:LSJ_2192

16. rxn07474, EC 2.6.1.87, 2.6.1.92
   UDP-L-Ara4O + L-Glutamate ⇌ UDP-L-Ara4N + 2-Oxoglutarate  (cytosol)
   Genes: slim:SCL_0152

17. CDP-4-dehydro-3,6-dideoxy-D-glucose:NAD+ 3-oxydoreductase, EC 1.17.1.1
   CDP-4-dehydro-3,6-dideoxy-D-glucose + H2O + NAD ⇌ CDP-4-dehydro-6-deoxy-D-glucose + NADH + H+  (cytosol)
   Genes: lfe:LAF_1034

18. CDP-4-dehydro-3,6-dideoxy-D-glucose:NADP+ 3-oxydoreductase, EC 1.17.1.1
   H2O + NADP + CDP-4-dehydro-3,6-dideoxy-D-glucose ⇌ NADPH + H+ + CDP-4-dehydro-6-deoxy-D-glucose  (cytosol)
   Genes: lfe:LAF_1034

Subsystem: Amino sugar and nucleotide sugar metabolism